# Cardiolipin Biosynthesis CL(a-13:0/a-13:0/i-20:0/i-24:0) (SMP0043912, PW044816)

Organism: Homo sapiens
Category: Disease

## Description
Cardiolipin (CL) is an important component of the inner mitochondrial membrane where it constitutes about 20% of the total lipid composition. It is essential for the optimal function of numerous enzymes that are involved in mitochondrial energy metabolism. (Wikipedia) Cardiolipin biosynthesis occurs mainly in the mitochondria, but there also exists an alternative synthesis route for CDP-diacylglycerol that takes place in the endoplasmic reticulum. This second route may supplement this pathway. All membrane-localized enzymes are coloured dark green in the image. First, dihydroxyacetone phosphate (or glycerone phosphate) from glycolysis is used by the cytosolic enzyme glycerol-3-phosphate dehydrogenase [NAD(+)] to synthesize sn-glycerol 3-phosphate. Second, the mitochondrial outer membrane enzyme glycerol-3-phosphate acyltransferase esterifies an acyl-group to the sn-1 position of sn-glycerol 3-phosphate to form 1-acyl-sn-glycerol 3-phosphate (lysophosphatidic acid or LPA). Third, the enzyme 1-acyl-sn-glycerol-3-phosphate acyltransferase converts LPA into phosphatidic acid (PA or 1,2-diacyl-sn-glycerol 3-phosphate) by esterifying an acyl-group to the sn-2 position of the glycerol backbone. PA is then transferred to the inner mitochondrial membrane to continue cardiolipin synthesis. Fourth, magnesium-dependent phosphatidate cytidylyltransferase catalyzes the conversion of PA into CDP-diacylglycerol. Fifth, CDP-diacylglycerol--glycerol-3-phosphate 3-phosphatidyltransferase synthesizes phosphatidylglycerophosphate (PGP). Sixth, phosphatidylglycerophosphatase and protein-tyrosine phosphatase dephosphorylates PGP to form phosphatidylglycerol (PG). Last, cardiolipin synthase catalyzes the synthesis of cardiolipin by transferring a phosphatidyl group from a second CDP-diacylglycerol to PG. It requires a divalent metal cation cofactor. Newly synthesized cardiolipins undergo remodeling, a process carried out by the enzyme tafazzin. A mutated tafazzin gene disrupts this post-synthetic remodeling and causes Barth syndrome (BTHS), an X-linked human disease (PMID: 16973164). BTHS patients seem to lack acyl specificity and consequently, many potential cardiolipin species can exist (PMID: 16226238).

## Steps
1. NADH + Dihydroxyacetone phosphate + Hydrogen Ion => NAD + Glycerol 3-phosphate; enzyme: Glycerol-3-phosphate dehydrogenase [NAD(+)], cytoplasmic (GPD1)
2. Anteisotridecanoyl-CoA + Glycerol 3-phosphate => Coenzyme A + LPA(a-13:0/0:0); enzyme: Glycerol-3-phosphate acyltransferase 1, mitochondrial (GPAM)
3. Anteisotridecanoyl-CoA + LPA(a-13:0/0:0) => Coenzyme A + PA(a-13:0/a-13:0); enzyme: 1-acyl-sn-glycerol-3-phosphate acyltransferase epsilon (AGPAT5)
4. Cytidine triphosphate + PA(a-13:0/a-13:0) => CDP-DG(a-13:0/a-13:0) + Pyrophosphate; enzyme: Phosphatidate cytidylyltransferase 2 (CDS2); EC 2.7.7.41
5. CDP-DG(a-13:0/a-13:0) + Glycerol 3-phosphate => Cytidine monophosphate + PGP(a-13:0/a-13:0); enzyme: CDP-diacylglycerol--glycerol-3-phosphate 3-phosphatidyltransferase, mitochondrial (PGS1); EC 2.7.8.5
6. Water + PGP(a-13:0/a-13:0) => Phosphate + PG(a-13:0/a-13:0); enzyme: Phosphatidylglycerophosphatase and protein-tyrosine phosphatase 1 (PTPMT1)
7. CDP-DG(i-20:0/i-24:0) + PG(a-13:0/a-13:0) => Cytidine monophosphate + CL(a-13:0/a-13:0/i-20:0/i-24:0); enzyme: Cardiolipin synthase (CRLS1)

## Linked pathways
Glycolysis via Dihydroxyacetone phosphate

## Proteins
Phosphatidate cytidylyltransferase 2 (CDS2, O95674); Cardiolipin synthase (CRLS1, Q9UJA2); CDP-diacylglycerol--glycerol-3-phosphate 3-phosphatidyltransferase, mitochondrial (PGS1, Q32NB8); Glycerol-3-phosphate acyltransferase 1, mitochondrial (GPAM, Q9HCL2); Glycerol-3-phosphate dehydrogenase [NAD(+)], cytoplasmic (GPD1, P21695); Phosphatidylglycerophosphatase and protein-tyrosine phosphatase 1 (PTPMT1, Q8WUK0); 1-acyl-sn-glycerol-3-phosphate acyltransferase epsilon (AGPAT5, Q9NUQ2)

## Metabolites
Anteisotridecanoyl-CoA; CDP-DG(a-13:0/a-13:0); CDP-DG(i-20:0/i-24:0); CL(a-13:0/a-13:0/i-20:0/i-24:0); Coenzyme A; Cytidine monophosphate; Cytidine triphosphate; Dihydroxyacetone phosphate; Glycerol 3-phosphate; Hydrogen Ion; LPA(a-13:0/0:0); NAD; NADH; PA(a-13:0/a-13:0); PG(a-13:0/a-13:0); PGP(a-13:0/a-13:0); Phosphate; Pyrophosphate; Water

## References
PMID 16678169, PMID 21173190, PMID 22409430, PMID 18238778, PMID 16460752, PMID 24549054, PMID 7772607, PMID 14702039, PMID 17974005